A KEGG organism pathway
Organism: Synechococcus sp. JA-2-3B'a(2-13) (Prokaryotes > Bacteria > Cyanobacteriota > Synechococcus)
Projected from a reference pathway through KEGG orthologs, so not all of it need apply to this organism.

## Reactions
  UDP-N-acetyl-alpha-D-glucosamine => UDP-3-O-(3-hydroxytetradecanoyl)-N-acetylglucosamine. (3R)-3-Hydroxytetradecanoyl-[acyl-carrier protein] + UDP-N-acetyl-alpha-D-glucosamine <=> Acyl-carrier protein + UDP-3-O-(3-hydroxytetradecanoyl)-N-acetylglucosamine (R04567, EC 2.3.1.129). Catalysed by UDP-N-acetylglucosamine acyltransferase: lpxA (CYB_2787).
  UDP-3-O-(3-hydroxytetradecanoyl)-N-acetylglucosamine => UDP-3-O-(3-hydroxytetradecanoyl)-D-glucosamine. UDP-3-O-(3-hydroxytetradecanoyl)-N-acetylglucosamine + H2O <=> UDP-3-O-(3-hydroxytetradecanoyl)-D-glucosamine + Acetate (R04587, EC 3.5.1.108). Catalysed by UDP-3-O-[3-hydroxymyristoyl] N-acetylglucosamine deacetylase: lpxC (CYB_2785).
  UDP-3-O-(3-hydroxytetradecanoyl)-D-glucosamine => UDP-2,3-bis(3-hydroxytetradecanoyl)glucosamine. UDP-3-O-(3-hydroxytetradecanoyl)-D-glucosamine + (3R)-3-Hydroxytetradecanoyl-[acyl-carrier protein] <=> UDP-2,3-bis(3-hydroxytetradecanoyl)glucosamine + Acyl-carrier protein (R04550, EC 2.3.1.191). Catalysed by UDP-3-O-[3-hydroxymyristoyl] glucosamine N-acyltransferase: lpxD (CYB_1289).
  UDP-2,3-bis(3-hydroxytetradecanoyl)glucosamine + Lipid X => Lipid A disaccharide. UDP-2,3-bis(3-hydroxytetradecanoyl)glucosamine + Lipid X <=> UDP + Lipid A disaccharide (R04606, EC 2.4.1.182). Catalysed by lipid-A-disaccharide synthase: lpxB (CYB_2789).

Name of this pathway: Lipopolysaccharide biosynthesis - Synechococcus sp. JA-2-3B'a(2-13)
KEGG pathway cyb00540
Class: Metabolism > Glycan biosynthesis and metabolism

Lipopolysaccharide (LPS) is the major component of the outer membrane of Gram-negative bacteria consisting of three domains: a hydrophobic anchor called lipid A, a non-repeating core oligosaccharide (OS) and a repetitive glycan polymer called O-antigen or O-polysaccharide (O-PS). The enzymes for the biosynthesis of lipid A are well conserved among Gram-negative bacterial species. The core OS connecting lipid A with O-antigen is divided into inner and outer parts. Five core types, K-12 and R1-R4, are identified in Escherichia coli, with the common inner part composed of Kdo (ketodeoxyoctulosonic acid) and Hep (heptose) residues and the outer part made of various sugar residues. O-antigen is the most variable part used for serotyping of pathogenic Escherichia coli, where about 170 types are known. All three domains are involved in toxicity, pathogenicity, antimicrobial resistance and other activities.
